One subsystem of AGORA2 Aeromonas dhakensis SSU, a genome-scale metabolic model of Aeromonas dhakensis SSU, version 2.01: 3 reactions and 4 genes.

- H2O + N-Methyl-2-oxoglutaramate <-> 2-Oxoglutarate + methylammonium in the cytosol. N-Methyl-2-oxoglutaramate methylamidohydrolase, encoded by WP_005308971.1 or WP_005306831.1.
- FAD + H2O + trimethylamine -> FADH2 + H+ + Trimethylamine N-oxide in the cytosol. NADH:trimethylamine-N-oxide oxidoreductase, irreversible, encoded by HMPREF1171_RS16435 or HMPREF1171_RS00645.
- 2 H+ + NADH + Trimethylamine N-oxide -> H2O + NAD+ + trimethylamine in the cytosol. NADH:trimethylamine-N-oxide oxidorductase, irreversible, encoded by HMPREF1171_RS16435 or HMPREF1171_RS00645.

Subsystem: Primary amine metabolism